One subsystem of iMM904TKs (JBEI/jqmm), a genome-scale metabolic model of Saccharomyces cerevisiae S288C: 15 reactions and 16 genes.

- ATP + Deoxyribose → 2-Deoxy-D-ribose 5-phosphate + ADP + H+ in the cytoplasm. Deoxyribokinase (EC 2.7.1.15), encoded by RBK1.
- D-Glucose 6-phosphate + Nicotinamide adenine dinucleotide phosphate → 6-phospho-D-glucono-1,5-lactone + H+ + Nicotinamide adenine dinucleotide phosphate - reduced in the endoplasmic_reticulum. glucose 6-phosphate dehydrogenase, endoplasmic reticulum (EC 1.1.1.363, 1.1.1.49), no gene assigned.
- D-Glucose 1-phosphate ⇌ D-Glucose 6-phosphate in the cytoplasm. phosphoglucomutase (EC 5.4.2.2, 5.4.2.5, 5.4.2.8), encoded by PGM1 or PGM2.
- D-Glucose 6-phosphate + Nicotinamide adenine dinucleotide phosphate → 6-phospho-D-glucono-1,5-lactone + H+ + Nicotinamide adenine dinucleotide phosphate - reduced in the cytoplasm. glucose 6-phosphate dehydrogenase, encoded by ZWF1.
- 6-phospho-D-glucono-1,5-lactone + H2O → 6-Phospho-D-gluconate + H+ in the cytoplasm. 6-phosphogluconolactonase (EC 3.1.1.31), encoded by SOL1 or SOL3 or SOL4 or SOL2.
- 6-Phospho-D-gluconate + Nicotinamide adenine dinucleotide phosphate → CO2 + Nicotinamide adenine dinucleotide phosphate - reduced + D-Ribulose 5-phosphate in the cytoplasm. phosphogluconate dehydrogenase (EC 1.1.1.351, 1.1.1.44), encoded by GND2 or GND1.
- D-Ribulose 5-phosphate ⇌ D-Xylulose 5-phosphate in the cytoplasm. ribulose 5-phosphate 3-epimerase (EC 5.1.3.1), encoded by RPE1.
- D-Xylulose 5-phosphate ⇌ TKC2 + Glyceraldehyde 3-phosphate in the cytoplasm. transketolase, encoded by TKL2 or TKL1.
- D-Fructose 6-phosphate ⇌ TKC2 + D-Erythrose 4-phosphate in the cytoplasm. transketolase, encoded by TKL2 or TKL1.
- Sedoheptulose 7-phosphate ⇌ TKC2 + alpha-D-Ribose 5-phosphate in the cytoplasm. transketolase, encoded by TKL2 or TKL1.
- alpha-D-Ribose 1-phosphate ⇌ alpha-D-Ribose 5-phosphate in the cytoplasm. phosphopentomutase (EC 5.4.2, 5.4.2.2, 5.4.2.7), encoded by PGM1 or PGM2.
- alpha-D-Ribose 5-phosphate ⇌ D-Ribulose 5-phosphate in the cytoplasm. ribose-5-phosphate isomerase (EC 5.3.1.6), encoded by RKI1.
- Sedoheptulose 7-phosphate ⇌ TAC3 + D-Erythrose 4-phosphate in the cytoplasm. transketolase, encoded by TAL1 or NQM1.
- D-Fructose 6-phosphate ⇌ TAC3 + Glyceraldehyde 3-phosphate in the cytoplasm. transketolase, encoded by TAL1 or NQM1.
- ATP + D-Ribose → ADP + H+ + alpha-D-Ribose 5-phosphate in the cytoplasm. ribokinase (EC 2.7.1.15), encoded by RBK1.

Genes: RBK1, ZWF1, GND2, GND1, SOL1, SOL3, SOL4, SOL2, PGM1, PGM2, RPE1, RKI1, TAL1, NQM1, TKL2, TKL1

Subsystem: Pentose Phosphate Pathway